Pyruvate metabolism - Anabaena sp. YBS01
KEGG pathway ann00620
Organism: Anabaena sp. YBS01 (Prokaryotes > Bacteria > Cyanobacteriota > Anabaena)
Genes are placed on KEGG's reference pathway by orthology. The organism may not use every step.
Only part of this genome's gene assignments is listed here.
Class: Metabolism > Carbohydrate metabolism

## Pyruvate oxidation, pyruvate => acetyl-CoA (module M00307, complete in this genome)
Step 1: Pyruvate + Thiamin diphosphate => 2-(alpha-Hydroxyethyl)thiamine diphosphate. Pyruvate + Thiamin diphosphate <=> 2-(alpha-Hydroxyethyl)thiamine diphosphate + CO2 (R00014, EC 1.2.4.1). Catalysed by pyruvate dehydrogenase E1 component subunit alpha: pdhA (EH233_01600); pyruvate dehydrogenase E1 component subunit beta: EH233_05275.
Step 2: 2-(alpha-Hydroxyethyl)thiamine diphosphate + Enzyme N6-(lipoyl)lysine <=> [Dihydrolipoyllysine-residue acetyltransferase] S-acetyldihydrolipoyllysine + Thiamin diphosphate (R03270, EC 1.2.4.1). Catalysed by pyruvate dehydrogenase E1 component subunit alpha: pdhA; pyruvate dehydrogenase E1 component subunit beta: EH233_05275.
Step 3: [Dihydrolipoyllysine-residue acetyltransferase] S-acetyldihydrolipoyllysine <=> Acetyl-CoA + Enzyme N6-(dihydrolipoyl)lysine. Acetyl-CoA + Enzyme N6-(dihydrolipoyl)lysine <=> CoA + [Dihydrolipoyllysine-residue acetyltransferase] S-acetyldihydrolipoyllysine (R02569, EC 2.3.1.12). Catalysed by pyruvate dehydrogenase E2 component (dihydrolipoyllysine-residue acetyltransferase): EH233_19125.
- Alternative to steps 1-3: Pyruvate => Acetyl-CoA. Pyruvate + CoA + NAD+ <=> Acetyl-CoA + CO2 + NADH + H+ (R00209, EC 1.2.1.104). Catalysed by pyruvate dehydrogenase E1 component subunit alpha: pdhA; pyruvate dehydrogenase E1 component subunit beta: EH233_05275; dihydrolipoyl dehydrogenase: lpdA (EH233_16090); pyruvate dehydrogenase E2 component (dihydrolipoyllysine-residue acetyltransferase): EH233_19125. Alternatively: 2 Reduced ferredoxin + Acetyl-CoA + CO2 + 2 H+ <=> 2 Oxidized ferredoxin + Pyruvate + CoA (R01196, EC 1.2.7.1). Catalysed by pyruvate-ferredoxin/flavodoxin oxidoreductase: nifJ (EH233_21125), nifJ (EH233_27270). Alternatively: Pyruvate + CoA + Oxidized flavodoxin <=> Acetyl-CoA + CO2 + Reduced flavodoxin (R10866, EC 1.2.8.1). Catalysed by pyruvate-ferredoxin/flavodoxin oxidoreductase: nifJ.
Step 4: Enzyme N6-(dihydrolipoyl)lysine <=> Enzyme N6-(lipoyl)lysine. Enzyme N6-(dihydrolipoyl)lysine + NAD+ <=> Enzyme N6-(lipoyl)lysine + NADH + H+ (R07618, EC 1.8.1.4). Catalysed by dihydrolipoyl dehydrogenase: lpdA.

## CAM (Crassulacean acid metabolism), dark (module M00168, complete in this genome)
Step 1: Phosphoenolpyruvate + CO2 => Oxaloacetate. Orthophosphate + Oxaloacetate <=> H2O + Phosphoenolpyruvate + CO2 (R00345, EC 4.1.1.31). Catalysed by phosphoenolpyruvate carboxylase: EH233_08270.
Step 2: Oxaloacetate <=> (S)-Malate. (S)-Malate + NAD+ <=> Oxaloacetate + NADH + H+ (R00342, EC 1.1.1.37). Catalysed by malate dehydrogenase: mdh (EH233_11855).

## Further reactions
- Phosphoenolpyruvate => Pyruvate. ATP + Pyruvate <=> ADP + Phosphoenolpyruvate (R00200, EC 2.7.1.40). Catalysed by pyruvate kinase: pyk (EH233_08715), pyk (EH233_22275).
- Acetate <=> Acetyl adenylate. ATP + Acetate <=> Diphosphate + Acetyl adenylate (R00316, EC 6.2.1.1). Catalysed by acetyl-CoA synthetase: acs (EH233_19980).
- Acetyl adenylate <=> Acetyl-CoA. Acetyl adenylate + CoA <=> AMP + Acetyl-CoA (R00236, EC 6.2.1.1). Catalysed by acetyl-CoA synthetase: acs.
- Acetyl-CoA => (R)-2-Hydroxybutane-1,2,4-tricarboxylate. Acetyl-CoA + H2O + 2-Oxoglutarate <=> (R)-2-Hydroxybutane-1,2,4-tricarboxylate + CoA (R00271, EC 2.3.3.14). Catalysed by homocitrate synthase NifV: nifV (EH233_02680), nifV (EH233_03410), nifV (EH233_18315).
- Acetyl-CoA => Malonyl-CoA. ATP + Acetyl-CoA + HCO3- <=> ADP + Orthophosphate + Malonyl-CoA (R00742, EC 6.4.1.2). Catalysed by acetyl-CoA carboxylase, biotin carboxylase subunit: accC (EH233_22540); acetyl-CoA carboxylase biotin carboxyl carrier protein: accB (EH233_23015).
- Acetyl-CoA => alpha-Isopropylmalate. alpha-Isopropylmalate + CoA <=> Acetyl-CoA + 3-Methyl-2-oxobutanoic acid + H2O (R01213, EC 2.3.3.13). Catalysed by 2-isopropylmalate synthase: EH233_08160, cimA (EH233_26970).
- Phosphoenolpyruvate => Pyruvate. Nucleoside triphosphate + Pyruvate <=> NDP + Phosphoenolpyruvate (R02320, EC 2.7.1.40). Catalysed by pyruvate kinase: pyk.
- Acetaldehyde <=> Acetate. Acetaldehyde + NAD+ + H2O <=> Acetate + NADH + H+ (R00710, EC 1.2.1.3). Catalysed by aldehyde dehydrogenase (NAD+): EH233_11150.
- Ethanol <=> Acetaldehyde. Ethanol + NAD+ <=> Acetaldehyde + NADH + H+ (R00754, EC 1.1.1.1). Catalysed by alcohol dehydrogenase, propanol-preferring: EH233_03805.
- (R)-S-Lactoylglutathione => (R)-Lactate. (R)-S-Lactoylglutathione + H2O <=> Glutathione + (R)-Lactate (R01736, EC 3.1.2.6). Catalysed by hydroxyacylglutathione hydrolase: gloB (EH233_12800).
- (R)-S-Lactoylglutathione <=> Methylglyoxal. (R)-S-Lactoylglutathione <=> Glutathione + Methylglyoxal (R02530, EC 4.4.1.5). Catalysed by lactoylglutathione lyase: gloA (EH233_22790).

## Modules complete in this genome
- CAM (Crassulacean acid metabolism), dark (M00168)
- Pyruvate oxidation, pyruvate => acetyl-CoA (M00307)
